Pathway: Metabolic pathways - Brevundimonas sp. 'scallop' (part 1 of 7)
KEGG pathway bres01100
Organism: Brevundimonas sp. 'scallop' (Prokaryotes > Bacteria > Alphaproteobacteria > Brevundimonas)
The steps and any description are KEGG's general ones. This genome's genes are matched to them by orthology.
Class: Pathway map

Fatty acid biosynthesis, elongation (module M00083, complete in this genome):
1. Acetyl-[acyl-carrier protein] + Malonyl-[acyl-carrier protein] <=> Acetoacetyl-[acp]. Acetyl-[acyl-carrier protein] + Malonyl-[acyl-carrier protein] <=> Acetoacetyl-[acp] + CO2 + Acyl-carrier protein (R04355, EC 2.3.1.179, 2.3.1.41). Catalysed by 3-oxoacyl-[acyl-carrier-protein] synthase I: fabB (E4341_03055); 3-oxoacyl-[acyl-carrier-protein] synthase II: fabF (E4341_07690).
2. Acetoacetyl-[acp] <=> (3R)-3-Hydroxybutanoyl-[acyl-carrier protein]. (3R)-3-Hydroxybutanoyl-[acyl-carrier protein] + NADP+ <=> Acetoacetyl-[acp] + NADPH + H+ (R04533, EC 1.1.1.100). Catalysed by 3-oxoacyl-[acyl-carrier protein] reductase: E4341_03180, E4341_05520, fabG (E4341_07680).
3. (3R)-3-Hydroxybutanoyl-[acyl-carrier protein] <=> But-2-enoyl-[acyl-carrier protein]. (3R)-3-Hydroxybutanoyl-[acyl-carrier protein] <=> But-2-enoyl-[acyl-carrier protein] + H2O (R04428, EC 4.2.1.59). Catalysed by 3-hydroxyacyl-[acyl-carrier protein] dehydratase / trans-2-decenoyl-[acyl-carrier protein] isomerase: fabA (E4341_03050); 3-hydroxyacyl-[acyl-carrier-protein] dehydratase: fabZ (E4341_08690).
4. But-2-enoyl-[acyl-carrier protein] <=> Butyryl-[acp]. Butyryl-[acp] + NAD+ <=> But-2-enoyl-[acyl-carrier protein] + NADH + H+ (R04429, EC 1.3.1.9). Catalysed by enoyl-[acyl-carrier protein] reductase I: E4341_00455. Alternatively: Butyryl-[acp] + NADP+ <=> But-2-enoyl-[acyl-carrier protein] + NADPH + H+ (R04430, EC 1.3.1.10). Catalysed by enoyl-[acyl-carrier protein] reductase I: E4341_00455.
5. Butyryl-[acp] + Malonyl-[acyl-carrier protein] <=> 3-Oxohexanoyl-[acp]. Butyryl-[acp] + Malonyl-[acyl-carrier protein] <=> 3-Oxohexanoyl-[acp] + CO2 + Acyl-carrier protein (R04952, EC 2.3.1.179, 2.3.1.41). Catalysed by 3-oxoacyl-[acyl-carrier-protein] synthase I: fabB; 3-oxoacyl-[acyl-carrier-protein] synthase II: fabF.
6. 3-Oxohexanoyl-[acp] <=> (3R)-3-Hydroxyhexanoyl-[acyl-carrier protein]. (3R)-3-Hydroxyhexanoyl-[acyl-carrier protein] + NADP+ <=> 3-Oxohexanoyl-[acp] + NADPH + H+ (R04953, EC 1.1.1.100). Catalysed by 3-oxoacyl-[acyl-carrier protein] reductase: E4341_03180, E4341_05520, fabG.
7. (3R)-3-Hydroxyhexanoyl-[acyl-carrier protein] <=> trans-Hex-2-enoyl-[acp]. (3R)-3-Hydroxyhexanoyl-[acyl-carrier protein] <=> trans-Hex-2-enoyl-[acp] + H2O (R04954, EC 4.2.1.59). Catalysed by 3-hydroxyacyl-[acyl-carrier protein] dehydratase / trans-2-decenoyl-[acyl-carrier protein] isomerase: fabA; 3-hydroxyacyl-[acyl-carrier-protein] dehydratase: fabZ.
8. trans-Hex-2-enoyl-[acp] <=> Hexanoyl-[acp]. Hexanoyl-[acp] + NAD+ <=> trans-Hex-2-enoyl-[acp] + NADH + H+ (R04955, EC 1.3.1.9). Catalysed by enoyl-[acyl-carrier protein] reductase I: E4341_00455. Alternatively: Hexanoyl-[acp] + NADP+ <=> trans-Hex-2-enoyl-[acp] + NADPH + H+ (R04956, EC 1.3.1.10). Catalysed by enoyl-[acyl-carrier protein] reductase I: E4341_00455.
9. Hexanoyl-[acp] + Malonyl-[acyl-carrier protein] <=> 3-Oxooctanoyl-[acp]. Hexanoyl-[acp] + Malonyl-[acyl-carrier protein] <=> 3-Oxooctanoyl-[acp] + CO2 + Acyl-carrier protein (R04957, EC 2.3.1.179, 2.3.1.41). Catalysed by 3-oxoacyl-[acyl-carrier-protein] synthase I: fabB; 3-oxoacyl-[acyl-carrier-protein] synthase II: fabF.
10. 3-Oxooctanoyl-[acp] <=> (3R)-3-Hydroxyoctanoyl-[acyl-carrier protein]. (3R)-3-Hydroxyoctanoyl-[acyl-carrier protein] + NADP+ <=> 3-Oxooctanoyl-[acp] + NADPH + H+ (R04536, EC 1.1.1.100). Catalysed by 3-oxoacyl-[acyl-carrier protein] reductase: E4341_03180, E4341_05520, fabG.
11. (3R)-3-Hydroxyoctanoyl-[acyl-carrier protein] <=> trans-Oct-2-enoyl-[acp]. (3R)-3-Hydroxyoctanoyl-[acyl-carrier protein] <=> trans-Oct-2-enoyl-[acp] + H2O (R04537, EC 4.2.1.59). Catalysed by 3-hydroxyacyl-[acyl-carrier protein] dehydratase / trans-2-decenoyl-[acyl-carrier protein] isomerase: fabA; 3-hydroxyacyl-[acyl-carrier-protein] dehydratase: fabZ.
12. trans-Oct-2-enoyl-[acp] <=> Octanoyl-[acp]. Octanoyl-[acp] + NAD+ <=> trans-Oct-2-enoyl-[acp] + NADH + H+ (R04958, EC 1.3.1.9). Catalysed by enoyl-[acyl-carrier protein] reductase I: E4341_00455. Alternatively: Octanoyl-[acp] + NADP+ <=> trans-Oct-2-enoyl-[acp] + NADPH + H+ (R04959, EC 1.3.1.10). Catalysed by enoyl-[acyl-carrier protein] reductase I: E4341_00455.
13. Octanoyl-[acp] + Malonyl-[acyl-carrier protein] <=> 3-Oxodecanoyl-[acp]. Octanoyl-[acp] + Malonyl-[acyl-carrier protein] <=> 3-Oxodecanoyl-[acp] + CO2 + Acyl-carrier protein (R04960, EC 2.3.1.179, 2.3.1.41). Catalysed by 3-oxoacyl-[acyl-carrier-protein] synthase I: fabB; 3-oxoacyl-[acyl-carrier-protein] synthase II: fabF.
14. 3-Oxodecanoyl-[acp] <=> (3R)-3-Hydroxydecanoyl-[acyl-carrier protein]. (3R)-3-Hydroxydecanoyl-[acyl-carrier protein] + NADP+ <=> 3-Oxodecanoyl-[acp] + NADPH (R04534, EC 1.1.1.100). Catalysed by 3-oxoacyl-[acyl-carrier protein] reductase: E4341_03180, E4341_05520, fabG.
15. (3R)-3-Hydroxydecanoyl-[acyl-carrier protein] <=> trans-Dec-2-enoyl-[acp]. (3R)-3-Hydroxydecanoyl-[acyl-carrier protein] <=> trans-Dec-2-enoyl-[acp] + H2O (R04535, EC 4.2.1.59). Catalysed by 3-hydroxyacyl-[acyl-carrier protein] dehydratase / trans-2-decenoyl-[acyl-carrier protein] isomerase: fabA; 3-hydroxyacyl-[acyl-carrier-protein] dehydratase: fabZ.
16. trans-Dec-2-enoyl-[acp] <=> Decanoyl-[acp]. Decanoyl-[acp] + NAD+ <=> trans-Dec-2-enoyl-[acp] + NADH + H+ (R04961, EC 1.3.1.9). Catalysed by enoyl-[acyl-carrier protein] reductase I: E4341_00455. Alternatively: Decanoyl-[acp] + NADP+ <=> trans-Dec-2-enoyl-[acp] + NADPH + H+ (R04962, EC 1.3.1.10). Catalysed by enoyl-[acyl-carrier protein] reductase I: E4341_00455.
17. Decanoyl-[acp] + Malonyl-[acyl-carrier protein] <=> 3-Oxododecanoyl-[acp]. Decanoyl-[acp] + Malonyl-[acyl-carrier protein] <=> 3-Oxododecanoyl-[acp] + CO2 + Acyl-carrier protein (R04963, EC 2.3.1.179, 2.3.1.41). Catalysed by 3-oxoacyl-[acyl-carrier-protein] synthase I: fabB; 3-oxoacyl-[acyl-carrier-protein] synthase II: fabF.
18. 3-Oxododecanoyl-[acp] <=> (3R)-3-Hydroxydodecanoyl-[acyl-carrier protein]. (3R)-3-Hydroxydodecanoyl-[acyl-carrier protein] + NADP+ <=> 3-Oxododecanoyl-[acp] + NADPH + H+ (R04964, EC 1.1.1.100). Catalysed by 3-oxoacyl-[acyl-carrier protein] reductase: E4341_03180, E4341_05520, fabG.
19. (3R)-3-Hydroxydodecanoyl-[acyl-carrier protein] <=> trans-Dodec-2-enoyl-[acp]. (3R)-3-Hydroxydodecanoyl-[acyl-carrier protein] <=> trans-Dodec-2-enoyl-[acp] + H2O (R04965, EC 4.2.1.59). Catalysed by 3-hydroxyacyl-[acyl-carrier protein] dehydratase / trans-2-decenoyl-[acyl-carrier protein] isomerase: fabA; 3-hydroxyacyl-[acyl-carrier-protein] dehydratase: fabZ.
20. trans-Dodec-2-enoyl-[acp] <=> Dodecanoyl-[acyl-carrier protein]. Dodecanoyl-[acyl-carrier protein] + NAD+ <=> trans-Dodec-2-enoyl-[acp] + NADH + H+ (R04724, EC 1.3.1.9). Catalysed by enoyl-[acyl-carrier protein] reductase I: E4341_00455. Alternatively: Dodecanoyl-[acyl-carrier protein] + NADP+ <=> trans-Dodec-2-enoyl-[acp] + NADPH + H+ (R04725, EC 1.3.1.10). Catalysed by enoyl-[acyl-carrier protein] reductase I: E4341_00455.
21. Dodecanoyl-[acyl-carrier protein] + Malonyl-[acyl-carrier protein] <=> 3-Oxotetradecanoyl-[acp]. Dodecanoyl-[acyl-carrier protein] + Malonyl-[acyl-carrier protein] <=> 3-Oxotetradecanoyl-[acp] + CO2 + Acyl-carrier protein (R04726, EC 2.3.1.179, 2.3.1.41). Catalysed by 3-oxoacyl-[acyl-carrier-protein] synthase I: fabB; 3-oxoacyl-[acyl-carrier-protein] synthase II: fabF.
22. 3-Oxotetradecanoyl-[acp] <=> (3R)-3-Hydroxytetradecanoyl-[acyl-carrier protein]. (3R)-3-Hydroxytetradecanoyl-[acyl-carrier protein] + NADP+ <=> 3-Oxotetradecanoyl-[acp] + NADPH + H+ (R04566, EC 1.1.1.100). Catalysed by 3-oxoacyl-[acyl-carrier protein] reductase: E4341_03180, E4341_05520, fabG.
23. (3R)-3-Hydroxytetradecanoyl-[acyl-carrier protein] <=> trans-Tetradec-2-enoyl-[acp]. (3R)-3-Hydroxytetradecanoyl-[acyl-carrier protein] <=> trans-Tetradec-2-enoyl-[acp] + H2O (R04568, EC 4.2.1.59). Catalysed by 3-hydroxyacyl-[acyl-carrier protein] dehydratase / trans-2-decenoyl-[acyl-carrier protein] isomerase: fabA; 3-hydroxyacyl-[acyl-carrier-protein] dehydratase: fabZ.
24. trans-Tetradec-2-enoyl-[acp] <=> Tetradecanoyl-[acp]. Tetradecanoyl-[acp] + NAD+ <=> trans-Tetradec-2-enoyl-[acp] + NADH + H+ (R04966, EC 1.3.1.9). Catalysed by enoyl-[acyl-carrier protein] reductase I: E4341_00455. Alternatively: Tetradecanoyl-[acp] + NADP+ <=> trans-Tetradec-2-enoyl-[acp] + NADPH + H+ (R04967, EC 1.3.1.10). Catalysed by enoyl-[acyl-carrier protein] reductase I: E4341_00455.
25. Tetradecanoyl-[acp] + Malonyl-[acyl-carrier protein] <=> 3-Oxohexadecanoyl-[acp]. Tetradecanoyl-[acp] + Malonyl-[acyl-carrier protein] <=> 3-Oxohexadecanoyl-[acp] + CO2 + Acyl-carrier protein (R04968, EC 2.3.1.179, 2.3.1.41). Catalysed by 3-oxoacyl-[acyl-carrier-protein] synthase I: fabB; 3-oxoacyl-[acyl-carrier-protein] synthase II: fabF.
26. 3-Oxohexadecanoyl-[acp] <=> (3R)-3-Hydroxypalmitoyl-[acyl-carrier protein]. (3R)-3-Hydroxypalmitoyl-[acyl-carrier protein] + NADP+ <=> 3-Oxohexadecanoyl-[acp] + NADPH + H+ (R04543, EC 1.1.1.100). Catalysed by 3-oxoacyl-[acyl-carrier protein] reductase: E4341_03180, E4341_05520, fabG.
27. (3R)-3-Hydroxypalmitoyl-[acyl-carrier protein] <=> trans-Hexadec-2-enoyl-[acp]. (3R)-3-Hydroxypalmitoyl-[acyl-carrier protein] <=> trans-Hexadec-2-enoyl-[acp] + H2O (R04544, EC 4.2.1.59). Catalysed by 3-hydroxyacyl-[acyl-carrier protein] dehydratase / trans-2-decenoyl-[acyl-carrier protein] isomerase: fabA; 3-hydroxyacyl-[acyl-carrier-protein] dehydratase: fabZ.
28. trans-Hexadec-2-enoyl-[acp] <=> Hexadecanoyl-[acp]. Hexadecanoyl-[acp] + NAD+ <=> trans-Hexadec-2-enoyl-[acp] + NADH + H+ (R04969, EC 1.3.1.9). Catalysed by enoyl-[acyl-carrier protein] reductase I: E4341_00455. Alternatively: Hexadecanoyl-[acp] + NADP+ <=> trans-Hexadec-2-enoyl-[acp] + NADPH + H+ (R04970, EC 1.3.1.10). Catalysed by enoyl-[acyl-carrier protein] reductase I: E4341_00455.

beta-Oxidation (module M00087, complete in this genome):
1. Palmitoyl-CoA <=> trans-Hexadec-2-enoyl-CoA. Palmitoyl-CoA + FAD <=> trans-Hexadec-2-enoyl-CoA + FADH2 (R01279, EC 1.3.8.7, 1.3.8.8). Catalysed by acyl-CoA dehydrogenase: E4341_08385; long-chain-acyl-CoA dehydrogenase: E4341_14105.
2. trans-Hexadec-2-enoyl-CoA <=> (S)-3-Hydroxyhexadecanoyl-CoA. (S)-3-Hydroxyhexadecanoyl-CoA <=> trans-Hexadec-2-enoyl-CoA + H2O (R04738, EC 4.2.1.17). Catalysed by 3-hydroxyacyl-CoA dehydrogenase / enoyl-CoA hydratase / 3-hydroxybutyryl-CoA epimerase: E4341_02805.
3. (S)-3-Hydroxyhexadecanoyl-CoA <=> 3-Oxopalmitoyl-CoA. (S)-3-Hydroxyhexadecanoyl-CoA + NAD+ <=> 3-Oxopalmitoyl-CoA + NADH + H+ (R04737, EC 1.1.1.35). Catalysed by 3-hydroxyacyl-CoA dehydrogenase / enoyl-CoA hydratase / 3-hydroxybutyryl-CoA epimerase: E4341_02805.
4. 3-Oxopalmitoyl-CoA <=> Tetradecanoyl-CoA + Acetyl-CoA. Tetradecanoyl-CoA + Acetyl-CoA <=> CoA + 3-Oxopalmitoyl-CoA (R03991, EC 2.3.1.16). Catalysed by acetyl-CoA acyltransferase: E4341_03860.
5. Tetradecanoyl-CoA <=> trans-Tetradec-2-enoyl-CoA. Tetradecanoyl-CoA + FAD <=> trans-Tetradec-2-enoyl-CoA + FADH2 (R03990, EC 1.3.8.7, 1.3.8.8). Catalysed by acyl-CoA dehydrogenase: E4341_08385; long-chain-acyl-CoA dehydrogenase: E4341_14105.
6. trans-Tetradec-2-enoyl-CoA <=> (S)-3-Hydroxytetradecanoyl-CoA. (S)-3-Hydroxytetradecanoyl-CoA <=> trans-Tetradec-2-enoyl-CoA + H2O (R04740, EC 4.2.1.17). Catalysed by 3-hydroxyacyl-CoA dehydrogenase / enoyl-CoA hydratase / 3-hydroxybutyryl-CoA epimerase: E4341_02805.
7. (S)-3-Hydroxytetradecanoyl-CoA <=> 3-Oxotetradecanoyl-CoA. (S)-3-Hydroxytetradecanoyl-CoA + NAD+ <=> 3-Oxotetradecanoyl-CoA + NADH (R04739, EC 1.1.1.35). Catalysed by 3-hydroxyacyl-CoA dehydrogenase / enoyl-CoA hydratase / 3-hydroxybutyryl-CoA epimerase: E4341_02805.
8. 3-Oxotetradecanoyl-CoA <=> Lauroyl-CoA + Acetyl-CoA. Lauroyl-CoA + Acetyl-CoA <=> CoA + 3-Oxotetradecanoyl-CoA (R03858, EC 2.3.1.16). Catalysed by acetyl-CoA acyltransferase: E4341_03860.
9. Lauroyl-CoA <=> 2-trans-Dodecenoyl-CoA. Lauroyl-CoA + FAD <=> 2-trans-Dodecenoyl-CoA + FADH2 (R03857, EC 1.3.8.7, 1.3.8.8). Catalysed by acyl-CoA dehydrogenase: E4341_08385; long-chain-acyl-CoA dehydrogenase: E4341_14105.
10. 2-trans-Dodecenoyl-CoA <=> (S)-3-Hydroxydodecanoyl-CoA. (S)-3-Hydroxydodecanoyl-CoA <=> 2-trans-Dodecenoyl-CoA + H2O (R04170, EC 4.2.1.17). Catalysed by 3-hydroxyacyl-CoA dehydrogenase / enoyl-CoA hydratase / 3-hydroxybutyryl-CoA epimerase: E4341_02805.
11. (S)-3-Hydroxydodecanoyl-CoA <=> 3-Oxododecanoyl-CoA. (S)-3-Hydroxydodecanoyl-CoA + NAD+ <=> 3-Oxododecanoyl-CoA + NADH + H+ (R04741, EC 1.1.1.35). Catalysed by 3-hydroxyacyl-CoA dehydrogenase / enoyl-CoA hydratase / 3-hydroxybutyryl-CoA epimerase: E4341_02805.
12. 3-Oxododecanoyl-CoA <=> Decanoyl-CoA + Acetyl-CoA. Decanoyl-CoA + Acetyl-CoA <=> CoA + 3-Oxododecanoyl-CoA (R04742, EC 2.3.1.16). Catalysed by acetyl-CoA acyltransferase: E4341_03860.
13. Decanoyl-CoA <=> trans-Dec-2-enoyl-CoA. Decanoyl-CoA + FAD <=> trans-Dec-2-enoyl-CoA + FADH2 (R04754, EC 1.3.8.7, 1.3.8.8). Catalysed by acyl-CoA dehydrogenase: E4341_08385; long-chain-acyl-CoA dehydrogenase: E4341_14105.
14. trans-Dec-2-enoyl-CoA <=> (S)-Hydroxydecanoyl-CoA. (S)-Hydroxydecanoyl-CoA <=> trans-Dec-2-enoyl-CoA + H2O (R04744, EC 4.2.1.17). Catalysed by 3-hydroxyacyl-CoA dehydrogenase / enoyl-CoA hydratase / 3-hydroxybutyryl-CoA epimerase: E4341_02805.
15. (S)-Hydroxydecanoyl-CoA <=> 3-Oxodecanoyl-CoA. Reaction R04743. No gene is listed for this step.
16. 3-Oxodecanoyl-CoA <=> Octanoyl-CoA + Acetyl-CoA. Octanoyl-CoA + Acetyl-CoA <=> CoA + 3-Oxodecanoyl-CoA (R03778, EC 2.3.1.16). Catalysed by acetyl-CoA acyltransferase: E4341_03860.
17. Octanoyl-CoA <=> trans-Oct-2-enoyl-CoA. Octanoyl-CoA + FAD <=> trans-Oct-2-enoyl-CoA + FADH2 (R03777, EC 1.3.8.7, 1.3.8.8). Catalysed by acyl-CoA dehydrogenase: E4341_08385; long-chain-acyl-CoA dehydrogenase: E4341_14105.
18. trans-Oct-2-enoyl-CoA <=> (S)-3-Hydroxyoctanoyl-CoA. (S)-3-Hydroxyoctanoyl-CoA <=> trans-Oct-2-enoyl-CoA + H2O (R04746, EC 4.2.1.17). Catalysed by 3-hydroxyacyl-CoA dehydrogenase / enoyl-CoA hydratase / 3-hydroxybutyryl-CoA epimerase: E4341_02805.
19. (S)-3-Hydroxyoctanoyl-CoA <=> 3-Oxooctanoyl-CoA. (S)-3-Hydroxyoctanoyl-CoA + NAD+ <=> 3-Oxooctanoyl-CoA + NADH + H+ (R04745, EC 1.1.1.35). Catalysed by 3-hydroxyacyl-CoA dehydrogenase / enoyl-CoA hydratase / 3-hydroxybutyryl-CoA epimerase: E4341_02805.
20. 3-Oxooctanoyl-CoA <=> Hexanoyl-CoA + Acetyl-CoA. Hexanoyl-CoA + Acetyl-CoA <=> CoA + 3-Oxooctanoyl-CoA (R04747, EC 2.3.1.16). Catalysed by acetyl-CoA acyltransferase: E4341_03860.
21. Hexanoyl-CoA <=> trans-Hex-2-enoyl-CoA. Hexanoyl-CoA + FAD <=> trans-Hex-2-enoyl-CoA + FADH2 (R04751, EC 1.3.8.7, 1.3.8.8). Catalysed by acyl-CoA dehydrogenase: E4341_08385; long-chain-acyl-CoA dehydrogenase: E4341_14105.
22. trans-Hex-2-enoyl-CoA <=> (S)-Hydroxyhexanoyl-CoA. (S)-Hydroxyhexanoyl-CoA <=> trans-Hex-2-enoyl-CoA + H2O (R04749, EC 4.2.1.17). Catalysed by 3-hydroxyacyl-CoA dehydrogenase / enoyl-CoA hydratase / 3-hydroxybutyryl-CoA epimerase: E4341_02805.
23. (S)-Hydroxyhexanoyl-CoA <=> 3-Oxohexanoyl-CoA. (S)-Hydroxyhexanoyl-CoA + NAD+ <=> 3-Oxohexanoyl-CoA + NADH + H+ (R04748, EC 1.1.1.35). Catalysed by 3-hydroxyacyl-CoA dehydrogenase / enoyl-CoA hydratase / 3-hydroxybutyryl-CoA epimerase: E4341_02805.
24. 3-Oxohexanoyl-CoA <=> Butanoyl-CoA + Acetyl-CoA. Acetyl-CoA + Butanoyl-CoA <=> CoA + 3-Oxohexanoyl-CoA (R01177, EC 2.3.1.16, 2.3.1.9). Catalysed by acetyl-CoA C-acetyltransferase: E4341_00700, E4341_02810, E4341_03860, E4341_04575.
25. Butanoyl-CoA <=> Crotonoyl-CoA. Butanoyl-CoA + FAD <=> FADH2 + Crotonoyl-CoA (R01175, EC 1.3.8.7). Catalysed by acyl-CoA dehydrogenase: E4341_08385.
26. Crotonoyl-CoA <=> (S)-3-Hydroxybutanoyl-CoA. (S)-3-Hydroxybutanoyl-CoA <=> Crotonoyl-CoA + H2O (R03026, EC 4.2.1.17). Catalysed by 3-hydroxyacyl-CoA dehydrogenase / enoyl-CoA hydratase / 3-hydroxybutyryl-CoA epimerase: E4341_02805.
27. (S)-3-Hydroxybutanoyl-CoA <=> Acetoacetyl-CoA. (S)-3-Hydroxybutanoyl-CoA + NAD+ <=> Acetoacetyl-CoA + NADH + H+ (R01975, EC 1.1.1.35). Catalysed by 3-hydroxyacyl-CoA dehydrogenase / enoyl-CoA hydratase / 3-hydroxybutyryl-CoA epimerase: E4341_02805.
28. Acetoacetyl-CoA <=> Acetyl-CoA. 2 Acetyl-CoA <=> CoA + Acetoacetyl-CoA (R00238, EC 2.3.1.16, 2.3.1.9). Catalysed by acetyl-CoA C-acetyltransferase: E4341_00700, E4341_02810, E4341_03860, E4341_04575.

Tetrahydrofolate biosynthesis, GTP => THF (module M00126, complete in this genome):
1. GTP <=> Formamidopyrimidine nucleoside triphosphate. GTP + H2O <=> Formamidopyrimidine nucleoside triphosphate (R00428, EC 3.5.4.16). Catalysed by GTP cyclohydrolase IA: folE (E4341_00155), folE (E4341_05860).
2. Formamidopyrimidine nucleoside triphosphate <=> 2,5-Diaminopyrimidine nucleoside triphosphate. Formamidopyrimidine nucleoside triphosphate + H2O <=> 2,5-Diaminopyrimidine nucleoside triphosphate + Formate (R05046, EC 3.5.4.16). Catalysed by GTP cyclohydrolase IA: folE.
3. 2,5-Diaminopyrimidine nucleoside triphosphate <=> 2,5-Diamino-6-(5'-triphosphoryl-3',4'-trihydroxy-2'-oxopentyl)-amino-4-oxopyrimidine (R05048, EC 3.5.4.16). Catalysed by GTP cyclohydrolase IA: folE.
4. 2,5-Diamino-6-(5'-triphosphoryl-3',4'-trihydroxy-2'-oxopentyl)-amino-4-oxopyrimidine <=> 7,8-Dihydroneopterin 3'-triphosphate. 7,8-Dihydroneopterin 3'-triphosphate + H2O <=> 2,5-Diamino-6-(5'-triphosphoryl-3',4'-trihydroxy-2'-oxopentyl)-amino-4-oxopyrimidine (R04639, EC 3.5.4.16). Catalysed by GTP cyclohydrolase IA: folE.
5. 7,8-Dihydroneopterin 3'-triphosphate <=> Dihydroneopterin phosphate. Reaction R04638. No gene is listed for this step.
6. Dihydroneopterin phosphate <=> 7,8-Dihydroneopterin. Reaction R04621. No gene is listed for this step.
Alternative to steps 5-6: 7,8-Dihydroneopterin 3'-triphosphate <=> 7,8-Dihydroneopterin. 7,8-Dihydroneopterin 3'-triphosphate + 3 H2O <=> 7,8-Dihydroneopterin + 3 Orthophosphate (R04620, EC 3.1.3.1). Catalysed by alkaline phosphatase D: E4341_08075.
7. 7,8-Dihydroneopterin <=> 6-(Hydroxymethyl)-7,8-dihydropterin. 7,8-Dihydroneopterin <=> Glycolaldehyde + 6-(Hydroxymethyl)-7,8-dihydropterin (R03504, EC 4.1.2.25). Catalysed by 7,8-dihydroneopterin aldolase/epimerase/oxygenase: folB (E4341_12850).
8. 6-(Hydroxymethyl)-7,8-dihydropterin <=> 6-Hydroxymethyl-7,8-dihydropterin diphosphate. ATP + 6-(Hydroxymethyl)-7,8-dihydropterin <=> AMP + 6-Hydroxymethyl-7,8-dihydropterin diphosphate (R03503, EC 2.7.6.3). Catalysed by 2-amino-4-hydroxy-6-hydroxymethyldihydropteridine diphosphokinase: folK (E4341_09285).
9. From the product of step 7: 6-(Hydroxymethyl)-7,8-dihydropterin <=> Dihydropteroate. 6-(Hydroxymethyl)-7,8-dihydropterin + 4-Aminobenzoate <=> Dihydropteroate + H2O (R03066, EC 2.5.1.15). Catalysed by dihydropteroate synthase: folP (E4341_14650).
10. From the product of step 8: 6-Hydroxymethyl-7,8-dihydropterin diphosphate <=> Dihydropteroate. 6-Hydroxymethyl-7,8-dihydropterin diphosphate + 4-Aminobenzoate <=> Diphosphate + Dihydropteroate (R03067, EC 2.5.1.15). Catalysed by dihydropteroate synthase: folP.
11. Dihydropteroate <=> Dihydrofolate. ATP + Dihydropteroate + L-Glutamate <=> ADP + Orthophosphate + Dihydrofolate (R02237, EC 6.3.2.12, 6.3.2.17). Catalysed by dihydrofolate synthase / folylpolyglutamate synthase: E4341_03720.
12. Dihydrofolate <=> Tetrahydrofolate. Tetrahydrofolate + NAD+ <=> Dihydrofolate + NADH + H+ (R00936, EC 1.5.1.3). Catalysed by dihydrofolate reductase: E4341_09500. Alternatively: Tetrahydrofolate + NADP+ <=> Dihydrofolate + NADPH + H+ (R00939, EC 1.5.1.3). Catalysed by dihydrofolate reductase: E4341_09500.

De novo purine biosynthesis, PRPP + glutamine => IMP (module M00048, complete in this genome):
1. 5-Phospho-alpha-D-ribose 1-diphosphate + L-Glutamine <=> 5-Phosphoribosylamine. 5-Phosphoribosylamine + Diphosphate + L-Glutamate <=> L-Glutamine + 5-Phospho-alpha-D-ribose 1-diphosphate + H2O (R01072, EC 2.4.2.14). Catalysed by amidophosphoribosyltransferase: E4341_10840.
2. 5-Phosphoribosylamine <=> 5'-Phosphoribosylglycinamide. ATP + 5-Phosphoribosylamine + Glycine <=> ADP + Orthophosphate + 5'-Phosphoribosylglycinamide (R04144, EC 6.3.4.13). Catalysed by phosphoribosylamine---glycine ligase: purD (E4341_05750).
3. 5'-Phosphoribosylglycinamide <=> 5'-Phosphoribosyl-N-formylglycinamide. 10-Formyltetrahydrofolate + 5'-Phosphoribosylglycinamide <=> Tetrahydrofolate + 5'-Phosphoribosyl-N-formylglycinamide (R04325, EC 2.1.2.2). Catalysed by phosphoribosylglycinamide formyltransferase 1: E4341_06800. Alternatively: Formate + ATP + 5'-Phosphoribosylglycinamide <=> ADP + Orthophosphate + 5'-Phosphoribosyl-N-formylglycinamide (R06974, EC 6.3.1.21). Catalysed by phosphoribosylglycinamide formyltransferase 2: purT (E4341_13500).
4. 5'-Phosphoribosyl-N-formylglycinamide <=> 2-(Formamido)-N1-(5'-phosphoribosyl)acetamidine. ATP + 5'-Phosphoribosyl-N-formylglycinamide + L-Glutamine + H2O <=> ADP + Orthophosphate + 2-(Formamido)-N1-(5'-phosphoribosyl)acetamidine + L-Glutamate (R04463, EC 6.3.5.3). Catalysed by phosphoribosylformylglycinamidine synthase subunit PurS: purS (E4341_13400); phosphoribosylformylglycinamidine synthase subunit PurQ / glutaminase: purQ (E4341_13415); phosphoribosylformylglycinamidine synthase subunit PurL: purL (E4341_13445).
5. 2-(Formamido)-N1-(5'-phosphoribosyl)acetamidine <=> Aminoimidazole ribotide. ATP + 2-(Formamido)-N1-(5'-phosphoribosyl)acetamidine <=> ADP + Orthophosphate + Aminoimidazole ribotide (R04208, EC 6.3.3.1). Catalysed by phosphoribosylformylglycinamidine cyclo-ligase: E4341_06810.
6. Aminoimidazole ribotide <=> 5-Carboxyamino-1-(5-phospho-D-ribosyl)imidazole. ATP + Aminoimidazole ribotide + HCO3- <=> ADP + Orthophosphate + 5-Carboxyamino-1-(5-phospho-D-ribosyl)imidazole (R07404, EC 6.3.4.18). Catalysed by 5-(carboxyamino)imidazole ribonucleotide synthase: E4341_06070.
7. 5-Carboxyamino-1-(5-phospho-D-ribosyl)imidazole <=> 1-(5-Phospho-D-ribosyl)-5-amino-4-imidazolecarboxylate (R07405, EC 5.4.99.18). Catalysed by 5-(carboxyamino)imidazole ribonucleotide mutase: purE (E4341_06065).
8. 1-(5-Phospho-D-ribosyl)-5-amino-4-imidazolecarboxylate <=> 1-(5'-Phosphoribosyl)-5-amino-4-(N-succinocarboxamide)-imidazole. ATP + 1-(5-Phospho-D-ribosyl)-5-amino-4-imidazolecarboxylate + L-Aspartate <=> ADP + Orthophosphate + 1-(5'-Phosphoribosyl)-5-amino-4-(N-succinocarboxamide)-imidazole (R04591, EC 6.3.2.6). Catalysed by phosphoribosylaminoimidazole-succinocarboxamide synthase: E4341_13395.
9. 1-(5'-Phosphoribosyl)-5-amino-4-(N-succinocarboxamide)-imidazole <=> 1-(5'-Phosphoribosyl)-5-amino-4-imidazolecarboxamide. 1-(5'-Phosphoribosyl)-5-amino-4-(N-succinocarboxamide)-imidazole <=> Fumarate + 1-(5'-Phosphoribosyl)-5-amino-4-imidazolecarboxamide (R04559, EC 4.3.2.2). Catalysed by adenylosuccinate lyase: E4341_13365.
10. 1-(5'-Phosphoribosyl)-5-amino-4-imidazolecarboxamide <=> 1-(5'-Phosphoribosyl)-5-formamido-4-imidazolecarboxamide. 10-Formyltetrahydrofolate + 1-(5'-Phosphoribosyl)-5-amino-4-imidazolecarboxamide <=> Tetrahydrofolate + 1-(5'-Phosphoribosyl)-5-formamido-4-imidazolecarboxamide (R04560, EC 2.1.2.3). Catalysed by phosphoribosylaminoimidazolecarboxamide formyltransferase / IMP cyclohydrolase: purH (E4341_02250).
11. 1-(5'-Phosphoribosyl)-5-formamido-4-imidazolecarboxamide <=> IMP. IMP + H2O <=> 1-(5'-Phosphoribosyl)-5-formamido-4-imidazolecarboxamide (R01127, EC 3.5.4.10). Catalysed by phosphoribosylaminoimidazolecarboxamide formyltransferase / IMP cyclohydrolase: purH.

Citrate cycle (TCA cycle, Krebs cycle) (module M00009, complete in this genome):
1. Acetyl-CoA + Oxaloacetate <=> Citrate. Citrate + CoA <=> Acetyl-CoA + H2O + Oxaloacetate (R00351, EC 2.3.3.1). Catalysed by citrate synthase: gltA (E4341_08715).
2. Citrate <=> Isocitrate. Citrate <=> cis-Aconitate + H2O (R01325, EC 4.2.1.3). Catalysed by aconitate hydratase: acnA (E4341_02645). Then: Isocitrate <=> cis-Aconitate + H2O (R01900, EC 4.2.1.3). Catalysed by aconitate hydratase: acnA. Alternatively: Citrate <=> Isocitrate (R01324, EC 4.2.1.3). Catalysed by aconitate hydratase: acnA.
3. Isocitrate <=> 2-Oxoglutarate. Isocitrate + NADP+ <=> Oxalosuccinate + NADPH + H+ (R01899, EC 1.1.1.42). Catalysed by isocitrate dehydrogenase: E4341_02005. Then: Oxalosuccinate <=> 2-Oxoglutarate + CO2 (R00268, EC 1.1.1.42). Catalysed by isocitrate dehydrogenase: E4341_02005. Alternatively: Isocitrate + NADP+ <=> 2-Oxoglutarate + CO2 + NADPH + H+ (R00267, EC 1.1.1.42). Catalysed by isocitrate dehydrogenase: E4341_02005.
4. 2-Oxoglutarate + Enzyme N6-(lipoyl)lysine => [Dihydrolipoyllysine-residue succinyltransferase] S-succinyldihydrolipoyllysine. 2-Oxoglutarate + Thiamin diphosphate <=> 3-Carboxy-1-hydroxypropyl-ThPP + CO2 (R00621, EC 1.2.4.2). Catalysed by 2-oxoglutarate dehydrogenase E1 component: E4341_01000. Then: 3-Carboxy-1-hydroxypropyl-ThPP + Enzyme N6-(lipoyl)lysine <=> [Dihydrolipoyllysine-residue succinyltransferase] S-succinyldihydrolipoyllysine + Thiamin diphosphate (R03316, EC 1.2.4.2). Catalysed by 2-oxoglutarate dehydrogenase E1 component: E4341_01000. Alternatively: 2-Oxoglutarate + Enzyme N6-(lipoyl)lysine <=> [Dihydrolipoyllysine-residue succinyltransferase] S-succinyldihydrolipoyllysine + CO2 (R01700, EC 1.2.4.2). Catalysed by 2-oxoglutarate dehydrogenase E1 component: E4341_01000.
5. [Dihydrolipoyllysine-residue succinyltransferase] S-succinyldihydrolipoyllysine => Succinyl-CoA + Enzyme N6-(dihydrolipoyl)lysine. Succinyl-CoA + Enzyme N6-(dihydrolipoyl)lysine <=> CoA + [Dihydrolipoyllysine-residue succinyltransferase] S-succinyldihydrolipoyllysine (R02570, EC 2.3.1.61). Catalysed by 2-oxoglutarate dehydrogenase E2 component (dihydrolipoamide succinyltransferase): odhB (E4341_00995).
6. Enzyme N6-(dihydrolipoyl)lysine <=> Enzyme N6-(lipoyl)lysine. Enzyme N6-(dihydrolipoyl)lysine + NAD+ <=> Enzyme N6-(lipoyl)lysine + NADH + H+ (R07618, EC 1.8.1.4). Catalysed by dihydrolipoyl dehydrogenase: lpdA (E4341_02215), lpdA (E4341_03290), lpdA (E4341_09605), lpdA (E4341_11235).
7. Succinyl-CoA <=> Succinate. ATP + Succinate + CoA <=> ADP + Orthophosphate + Succinyl-CoA (R00405, EC 6.2.1.5). Catalysed by succinyl-CoA synthetase alpha subunit: sucD (E4341_01005); succinyl-CoA synthetase beta subunit: sucC (E4341_01010).
8. Succinate <=> Fumarate. Quinone + Succinate <=> Hydroquinone + Fumarate (R02164, EC 1.3.5.1). Catalysed by succinate dehydrogenase flavoprotein subunit: E4341_01965; succinate dehydrogenase iron-sulfur subunit: E4341_01960; succinate dehydrogenase cytochrome b subunit: sdhC (E4341_01975); succinate dehydrogenase membrane anchor subunit: sdhD (E4341_01970).
9. Fumarate <=> (S)-Malate. (S)-Malate <=> Fumarate + H2O (R01082, EC 4.2.1.2). Catalysed by fumarate hydratase, class II: fumC (E4341_09545).
10. (S)-Malate <=> Oxaloacetate. (S)-Malate + NAD+ <=> Oxaloacetate + NADH + H+ (R00342, EC 1.1.1.37). Catalysed by malate dehydrogenase: mdh (E4341_02735), E4341_08230.

Histidine biosynthesis, PRPP => histidine (module M00026, complete in this genome):
1. 5-Phospho-alpha-D-ribose 1-diphosphate <=> 1-(5-Phospho-D-ribosyl)-ATP. 1-(5-Phospho-D-ribosyl)-ATP + Diphosphate <=> ATP + 5-Phospho-alpha-D-ribose 1-diphosphate (R01071, EC 2.4.2.17). Catalysed by ATP phosphoribosyltransferase: E4341_04365.
2. 1-(5-Phospho-D-ribosyl)-ATP <=> Phosphoribosyl-AMP. 1-(5-Phospho-D-ribosyl)-ATP + H2O <=> Phosphoribosyl-AMP + Diphosphate (R04035, EC 3.6.1.31). Catalysed by phosphoribosyl-AMP cyclohydrolase / phosphoribosyl-ATP pyrophosphohydrolase: E4341_04335.
3. Phosphoribosyl-AMP <=> 5-(5-Phospho-D-ribosylaminoformimino)-1-(5-phosphoribosyl)-imidazole-4-carboxamide. Phosphoribosyl-AMP + H2O <=> 5-(5-Phospho-D-ribosylaminoformimino)-1-(5-phosphoribosyl)-imidazole-4-carboxamide (R04037, EC 3.5.4.19). Catalysed by phosphoribosyl-AMP cyclohydrolase / phosphoribosyl-ATP pyrophosphohydrolase: E4341_04335.
4. 5-(5-Phospho-D-ribosylaminoformimino)-1-(5-phosphoribosyl)-imidazole-4-carboxamide <=> N-(5'-Phospho-D-1'-ribulosylformimino)-5-amino-1-(5''-phospho-D-ribosyl)-4-imidazolecarboxamide (R04640, EC 5.3.1.16). Catalysed by phosphoribosylformimino-5-aminoimidazole carboxamide ribotide isomerase: hisA (E4341_04345).
5. N-(5'-Phospho-D-1'-ribulosylformimino)-5-amino-1-(5''-phospho-D-ribosyl)-4-imidazolecarboxamide <=> D-erythro-1-(Imidazol-4-yl)glycerol 3-phosphate. N-(5'-Phospho-D-1'-ribulosylformimino)-5-amino-1-(5''-phospho-D-ribosyl)-4-imidazolecarboxamide + L-Glutamine <=> D-erythro-1-(Imidazol-4-yl)glycerol 3-phosphate + 1-(5'-Phosphoribosyl)-5-amino-4-imidazolecarboxamide + L-Glutamate (R04558, EC 4.3.2.10). Catalysed by imidazole glycerol-phosphate synthase subunit HisF: hisF (E4341_04340); imidazole glycerol-phosphate synthase subunit HisH: hisH (E4341_04350).
6. D-erythro-1-(Imidazol-4-yl)glycerol 3-phosphate <=> 3-(Imidazol-4-yl)-2-oxopropyl phosphate. D-erythro-1-(Imidazol-4-yl)glycerol 3-phosphate <=> 3-(Imidazol-4-yl)-2-oxopropyl phosphate + H2O (R03457, EC 4.2.1.19). Catalysed by imidazoleglycerol-phosphate dehydratase / histidinol-phosphatase: hisB (E4341_04355).
7. 3-(Imidazol-4-yl)-2-oxopropyl phosphate <=> L-Histidinol phosphate. L-Histidinol phosphate + 2-Oxoglutarate <=> 3-(Imidazol-4-yl)-2-oxopropyl phosphate + L-Glutamate (R03243, EC 2.6.1.9). Catalysed by histidinol-phosphate aminotransferase: E4341_03575.
8. L-Histidinol phosphate <=> L-Histidinol. L-Histidinol phosphate + H2O <=> L-Histidinol + Orthophosphate (R03013, EC 3.1.3.15). Catalysed by imidazoleglycerol-phosphate dehydratase / histidinol-phosphatase: hisB.
9. L-Histidinol <=> L-Histidinal. L-Histidinol + NAD+ <=> L-Histidinal + NADH + H+ (R03012, EC 1.1.1.23). Catalysed by histidinol dehydrogenase: hisD (E4341_04360).
